AGORA2 Enterococcus faecium UAA1025: Fatty acid synthesis
Organism: Enterococcus faecium UAA1025
101 reactions and 6 genes.

- 2-methylpropionyl-ACP,isobutyryl-ACP + H+ + Malonyl-[acyl-carrier protein] -> 4-methyl-3-oxo-pentanoyl-ACP + acyl carrier protein + CO2 in the cytosol. 2-methylpropionyl-ACPmalonyl-[acyl-carrier-protein] C-acyltransferase (decarboxylating) (EC 2.3.1.41), encoded by U9Y_RS06510 and U9Y_RS06530. MetaNetX MNXR47568.
- 4-methyl-3-oxo-pentanoyl-ACP + H+ + NADPH <-> 4-methyl-3-hydroxy-pentanoyl-ACP + NADP+ in the cytosol. 4-methyl-3-oxo-pentanoyl-ACPNADP+ oxidoreductase (EC 1.1.1.100), encoded by U9Y_RS04745 or U9Y_RS06515. MetaNetX MNXR27684.
- 3-methylbutanoyl-ACP,isovaleryl-ACP + H+ + Malonyl-[acyl-carrier protein] -> 5-methyl-3-oxo-hexanoyl-ACP + acyl carrier protein + CO2 in the cytosol. 3-methylbutanoyl-ACPmalonyl-[acyl-carrier-protein] C-acyltransferase (decarboxylating) (EC 2.3.1.41), encoded by U9Y_RS06530 and U9Y_RS06510. MetaNetX MNXR47561.
- 5-methyl-3-oxo-hexanoyl-ACP + H+ + NADPH <-> 5-methyl-3-hydroxy-hexanoyl-ACP + NADP+ in the cytosol. 5-methyl-3-oxo-hexanoyl-ACPNADP+ oxidoreductase (EC 1.1.1.100), encoded by U9Y_RS06515 or U9Y_RS04745. MetaNetX MNXR27659.
- 5-methyl-3-hydroxy-hexanoyl-ACP -> 5-methyl-trans-hex-2-enoyl-ACP + H2O in the cytosol. 5-methyl-3-hydroxy-hexanoyl-ACP hydro-lyase (EC 4.2.1.59), no gene assigned. MetaNetX MNXR27660.
- 5-methyl-trans-hex-2-enoyl-ACP + H+ + NADH -> 5-methyl-hexanoyl-ACP + NAD+ in the cytosol. 5-methyl-trans-hex-2-enoyl-ACPNAD+ oxidoreductase (A-specific) (EC 1.3.1.9), encoded by U9Y_RS15870. MetaNetX MNXR27713.
- 5-methyl-hexanoyl-ACP + H+ + Malonyl-[acyl-carrier protein] -> 7-methyl-3-oxo-octanoyl-ACP + acyl carrier protein + CO2 in the cytosol. 5-methyl-hexanoyl-ACPmalonyl-[acyl-carrier-protein] C-acyltransferase (decarboxylating) (EC 2.3.1.41), encoded by U9Y_RS06510 and U9Y_RS06530. MetaNetX MNXR47562.
- 7-methyl-3-oxo-octanoyl-ACP + H+ + NADPH <-> 7-methyl-3-hydroxy-octanoyl-ACP + NADP+ in the cytosol. 7-methyl-3-oxo-octanoyl-ACPNADP+ oxidoreductase (EC 1.1.1.100), encoded by U9Y_RS06515 or U9Y_RS04745. MetaNetX MNXR27663.
- 7-methyl-3-hydroxy-octanoyl-ACP -> 7-methyl-trans-oct-2-enoyl-ACP + H2O in the cytosol. 7-methyl-3-hydroxy-octanoyl-ACP hydro-lyase (EC 4.2.1.59), no gene assigned. MetaNetX MNXR27664.
- 7-methyl-trans-oct-2-enoyl-ACP + H+ + NADH -> 7-methyl-octanoyl-ACP + NAD+ in the cytosol. 7-methyl-trans-oct-2-enoyl-ACPNAD+ oxidoreductase (A-specific) (EC 1.3.1.9), encoded by U9Y_RS15870. MetaNetX MNXR27714.
- 7-methyl-octanoyl-ACP + H+ + Malonyl-[acyl-carrier protein] -> 9-methyl-3-oxo-decanoyl-ACP + acyl carrier protein + CO2 in the cytosol. 7-methyl-octanoyl-ACPmalonyl-[acyl-carrier-protein] C-acyltransferase (decarboxylating) (EC 2.3.1.41), encoded by U9Y_RS06510 and U9Y_RS06530. MetaNetX MNXR47563.
- 9-methyl-3-oxo-decanoyl-ACP + H+ + NADPH <-> 9-methyl-3-hydroxy-decanoyl-ACP + NADP+ in the cytosol. 9-methyl-3-oxo-decanoyl-ACPNADP+ oxidoreductase (EC 1.1.1.100), encoded by U9Y_RS04745 or U9Y_RS06515. MetaNetX MNXR27667.
- 9-methyl-3-hydroxy-decanoyl-ACP -> 9-methyl-trans-dec-2-enoyl-ACP + H2O in the cytosol. 9-methyl-3-hydroxy-decanoyl-ACP hydro-lyase (EC 4.2.1.59), no gene assigned. MetaNetX MNXR27668.
- 9-methyl-trans-dec-2-enoyl-ACP + H+ + NADH -> 9-methyl-decanoyl-ACP + NAD+ in the cytosol. 9-methyl-trans-dec-2-enoyl-ACPNAD+ oxidoreductase (A-specific) (EC 1.3.1.9), encoded by U9Y_RS15870. MetaNetX MNXR27715.
- 9-methyl-decanoyl-ACP + H+ + Malonyl-[acyl-carrier protein] -> 11-methyl-3-oxo-dodecanoyl-ACP + acyl carrier protein + CO2 in the cytosol. 9-methyl-decanoyl-ACPmalonyl-[acyl-carrier-protein] C-acyltransferase (decarboxylating) (EC 2.3.1.41), encoded by U9Y_RS06530 and U9Y_RS06510. MetaNetX MNXR47564.
- 11-methyl-3-oxo-dodecanoyl-ACP + H+ + NADPH <-> 11-methyl-3-hydroxy-dodecanoyl-ACP + NADP+ in the cytosol. 11-methyl-3-oxo-dodecanoyl-ACPNADP+ oxidoreductase (EC 1.1.1.100), encoded by U9Y_RS06515 or U9Y_RS04745. MetaNetX MNXR27671.
- 11-methyl-3-hydroxy-dodecanoyl-ACP -> 11-methyl-trans-dodec-2-enoyl-ACP + H2O in the cytosol. 11-methyl-3-hydroxy-dodecanoyl-ACP hydro-lyase (EC 4.2.1.59), no gene assigned. MetaNetX MNXR27672.
- 11-methyl-trans-dodec-2-enoyl-ACP + H+ + NADH -> 11-methyl-dodecanoyl-ACP + NAD+ in the cytosol. 11-methyl-trans-dodec-2-enoyl-ACPNAD+ oxidoreductase (A-specific) (EC 1.3.1.9), encoded by U9Y_RS15870. MetaNetX MNXR27716.
- 11-methyl-dodecanoyl-ACP + H+ + Malonyl-[acyl-carrier protein] -> 13-methyl-3-oxo-tetra-decanoyl-ACP + acyl carrier protein + CO2 in the cytosol. 11-methyl-dodecanoyl-ACPmalonyl-[acyl-carrier-protein] C-acyltransferase (decarboxylating) (EC 2.3.1.41), encoded by U9Y_RS06530 and U9Y_RS06510. MetaNetX MNXR47565.
- 13-methyl-3-oxo-tetra-decanoyl-ACP + H+ + NADPH <-> 13-methyl-3-hydroxy-tetra-decanoyl-ACP + NADP+ in the cytosol. 13-methyl-3-oxo-tetra-decanoyl-ACPNADP+ oxidoreductase (EC 1.1.1.100), encoded by U9Y_RS04745 or U9Y_RS06515. MetaNetX MNXR27675.
- 13-methyl-3-hydroxy-tetra-decanoyl-ACP -> 13-methyl-trans-tetra-dec-2-enoyl-ACP + H2O in the cytosol. 13-methyl-3-hydroxy-tetra-decanoyl-ACP hydro-lyase (EC 4.2.1.59), no gene assigned. MetaNetX MNXR27676.
- 13-methyl-trans-tetra-dec-2-enoyl-ACP + H+ + NADH -> 13-methyl-tetra-decanoyl-ACP + NAD+ in the cytosol. 13-methyl-trans-tetra-dec-2-enoyl-ACPNAD+ oxidoreductase (A-specific) (EC 1.3.1.9), encoded by U9Y_RS15870. MetaNetX MNXR27717.
- 13-methyl-tetra-decanoyl-ACP + H+ + Malonyl-[acyl-carrier protein] -> 15-methyl-3-oxo-hexa-decanoyl-ACP + acyl carrier protein + CO2 in the cytosol. 13-methyl-tetra-decanoyl-ACPmalonyl-[acyl-carrier-protein] C-acyltransferase (decarboxylating) (EC 2.3.1.41), encoded by U9Y_RS06510 and U9Y_RS06530. MetaNetX MNXR47566.
- 15-methyl-3-oxo-hexa-decanoyl-ACP + H+ + NADPH <-> 15-methyl-3-hydroxy-hexa-decanoyl-ACP + NADP+ in the cytosol. 15-methyl-3-oxo-hexa-decanoyl-ACPNADP+ oxidoreductase (EC 1.1.1.100), encoded by U9Y_RS06515 or U9Y_RS04745. MetaNetX MNXR27679.
- 15-methyl-3-hydroxy-hexa-decanoyl-ACP -> 15-methyl-trans-hexa-dec-2-enoyl-ACP + H2O in the cytosol. 15-methyl-3-hydroxy-hexa-decanoyl-ACP hydro-lyase (EC 4.2.1.59), no gene assigned. MetaNetX MNXR27680.
- 15-methyl-trans-hexa-dec-2-enoyl-ACP + H+ + NADH -> 15-methyl-hexa-decanoyl-ACP + NAD+ in the cytosol. 15-methyl-trans-hexa-dec-2-enoyl-ACPNAD+ oxidoreductase (A-specific) (EC 1.3.1.9), encoded by U9Y_RS15870. MetaNetX MNXR27718.
- 2-methylbutanoyl-ACP,2-methylbutyryl-ACP + H+ + Malonyl-[acyl-carrier protein] -> 4-methyl-3-oxo-hexanoyl-ACP + acyl carrier protein + CO2 in the cytosol. 4-methyl-3-oxo-hexanoyl-ACPmalonyl-[acyl-carrier-protein] C-acyltransferase (decarboxylating) (EC 2.3.1.41), encoded by U9Y_RS06510 and U9Y_RS06530. MetaNetX MNXR47554.
- 4-methyl-3-oxo-hexanoyl-ACP + H+ + NADPH <-> 4-methyl-3-hydroxy-hexanoyl-ACP + NADP+ in the cytosol. 4-methyl-3-oxo-hexanoyl-ACPNADP+ oxidoreductase (EC 1.1.1.100), encoded by U9Y_RS04745 or U9Y_RS06515. MetaNetX MNXR27634.
- 4-methyl-3-hydroxy-hexanoyl-ACP -> 4-methyl-trans-hex-2-enoyl-ACP + H2O in the cytosol. 4-methyl-3-hydroxy-hexanoyl-ACP hydro-lyase (EC 4.2.1.59), no gene assigned. MetaNetX MNXR27635.
- 4-methyl-trans-hex-2-enoyl-ACP + H+ + NADH -> 4-methyl-hexanoyl-ACP + NAD+ in the cytosol. 4-methyl-trans-hex-2-enoyl-ACPNAD+ oxidoreductase (A-specific) (EC 1.3.1.9), encoded by U9Y_RS15870. MetaNetX MNXR27707.
- 4-methyl-hexanoyl-ACP + H+ + Malonyl-[acyl-carrier protein] -> 6-methyl-3-oxo-octanoyl-ACP + acyl carrier protein + CO2 in the cytosol. 4-methyl-hexanoyl-ACPmalonyl-[acyl-carrier-protein] C-acyltransferase (decarboxylating) (EC 2.3.1.41), encoded by U9Y_RS06510 and U9Y_RS06530. MetaNetX MNXR47555.
- 6-methyl-3-oxo-octanoyl-ACP + H+ + NADPH <-> 6-methyl-3-hydroxy-octanoyl-ACP + NADP+ in the cytosol. 6-methyl-3-oxo-octanoyl-ACPNADP+ oxidoreductase (EC 1.1.1.100), encoded by U9Y_RS06515 or U9Y_RS04745. MetaNetX MNXR27638.
- 6-methyl-3-hydroxy-octanoyl-ACP -> 6-methyl-trans-oct-2-enoyl-ACP + H2O in the cytosol. 6-methyl-3-hydroxy-octanoyl-ACP hydro-lyase (EC 4.2.1.59), no gene assigned. MetaNetX MNXR27639.
- 6-methyl-trans-oct-2-enoyl-ACP + H+ + NADH -> 6-methyl-octanoyl-ACP + NAD+ in the cytosol. 6-methyl-trans-oct-2-enoyl-ACPNAD+ oxidoreductase (A-specific) (EC 1.3.1.9), encoded by U9Y_RS15870. MetaNetX MNXR27708.
- 6-methyl-octanoyl-ACP + H+ + Malonyl-[acyl-carrier protein] -> 8-methyl-3-oxo-decanoyl-ACP + acyl carrier protein + CO2 in the cytosol. 6-methyl-octanoyl-ACPmalonyl-[acyl-carrier-protein] C-acyltransferase (decarboxylating) (EC 2.3.1.41), encoded by U9Y_RS06530 and U9Y_RS06510. MetaNetX MNXR47556.
- 8-methyl-3-oxo-decanoyl-ACP + H+ + NADPH <-> 8-methyl-3-hydroxy-decanoyl-ACP + NADP+ in the cytosol. 8-methyl-3-oxo-decanoyl-ACPNADP+ oxidoreductase (EC 1.1.1.100), encoded by U9Y_RS04745 or U9Y_RS06515. MetaNetX MNXR27642.
- 8-methyl-3-hydroxy-decanoyl-ACP -> 8-methyl-trans-dec-2-enoyl-ACP + H2O in the cytosol. 8-methyl-3-hydroxy-decanoyl-ACP hydro-lyase (EC 4.2.1.59), no gene assigned. MetaNetX MNXR27643.
- 8-methyl-trans-dec-2-enoyl-ACP + H+ + NADH -> 8-methyl-decanoyl-ACP + NAD+ in the cytosol. 8-methyl-trans-dec-2-enoyl-ACPNAD+ oxidoreductase (A-specific) (EC 1.3.1.9), encoded by U9Y_RS15870. MetaNetX MNXR27709.
- 8-methyl-decanoyl-ACP + H+ + Malonyl-[acyl-carrier protein] -> 10-methyl-3-oxo-dodecanoyl-ACP + acyl carrier protein + CO2 in the cytosol. 8-methyl-decanoyl-ACPmalonyl-[acyl-carrier-protein] C-acyltransferase (decarboxylating) (EC 2.3.1.41), encoded by U9Y_RS06530 and U9Y_RS06510. MetaNetX MNXR47557.
- 10-methyl-3-oxo-dodecanoyl-ACP + H+ + NADPH <-> 10-methyl-3-hydroxy-dodecanoyl-ACP + NADP+ in the cytosol. 10-methyl-3-oxo-dodecanoyl-ACPNADP+ oxidoreductase (EC 1.1.1.100), encoded by U9Y_RS06515 or U9Y_RS04745. MetaNetX MNXR27646.
- 10-methyl-3-hydroxy-dodecanoyl-ACP -> 10-methyl-trans-dodec-2-enoyl-ACP + H2O in the cytosol. 10-methyl-3-hydroxy-dodecanoyl-ACP hydro-lyase (EC 4.2.1.59), no gene assigned. MetaNetX MNXR27647.
- 10-methyl-trans-dodec-2-enoyl-ACP + H+ + NADH -> 10-methyl-dodecanoyl-ACP + NAD+ in the cytosol. 10-methyl-trans-dodec-2-enoyl-ACPNAD+ oxidoreductase (A-specific) (EC 1.3.1.9), encoded by U9Y_RS15870. MetaNetX MNXR27710.
- 10-methyl-dodecanoyl-ACP + H+ + Malonyl-[acyl-carrier protein] -> 12-methyl-3-oxo-tetra-decanoyl-ACP + acyl carrier protein + CO2 in the cytosol. 10-methyl-dodecanoyl-ACPmalonyl-[acyl-carrier-protein] C-acyltransferase (decarboxylating) (EC 2.3.1.41), encoded by U9Y_RS06530 and U9Y_RS06510. MetaNetX MNXR47558.
- 12-methyl-3-oxo-tetra-decanoyl-ACP + H+ + NADPH <-> 12-methyl-3-hydroxy-tetra-decanoyl-ACP + NADP+ in the cytosol. 12-methyl-3-oxo-tetra-decanoyl-ACPNADP+ oxidoreductase (EC 1.1.1.100), encoded by U9Y_RS06515 or U9Y_RS04745. MetaNetX MNXR27650.
- 12-methyl-3-hydroxy-tetra-decanoyl-ACP -> 12-methyl-trans-tetra-dec-2-enoyl-ACP + H2O in the cytosol. 12-methyl-3-hydroxy-tetra-decanoyl-ACP hydro-lyase (EC 4.2.1.59), no gene assigned. MetaNetX MNXR27651.
- 12-methyl-trans-tetra-dec-2-enoyl-ACP + H+ + NADH -> 12-methyl-tetra-decanoyl-ACP + NAD+ in the cytosol. 12-methyl-trans-tetra-dec-2-enoyl-ACPNAD+ oxidoreductase (A-specific) (EC 1.3.1.9), encoded by U9Y_RS15870. MetaNetX MNXR27711.
- 12-methyl-tetra-decanoyl-ACP + H+ + Malonyl-[acyl-carrier protein] -> 14-methyl-3-oxo-hexa-decanoyl-ACP + acyl carrier protein + CO2 in the cytosol. 12-methyl-tetra-decanoyl-ACPmalonyl-[acyl-carrier-protein] C-acyltransferase (decarboxylating) (EC 2.3.1.41), encoded by U9Y_RS06530 and U9Y_RS06510. MetaNetX MNXR47559.
- 14-methyl-3-oxo-hexa-decanoyl-ACP + H+ + NADPH <-> 14-methyl-3-hydroxy-hexa-decanoyl-ACP + NADP+ in the cytosol. 14-methyl-3-oxo-hexa-decanoyl-ACPNADP+ oxidoreductase (EC 1.1.1.100), encoded by U9Y_RS06515 or U9Y_RS04745. MetaNetX MNXR27654.
- 14-methyl-3-hydroxy-hexa-decanoyl-ACP -> 14-methyl-trans-hexa-dec-2-enoyl-ACP + H2O in the cytosol. 14-methyl-3-hydroxy-hexa-decanoyl-ACP hydro-lyase (EC 4.2.1.59), no gene assigned. MetaNetX MNXR27655.
- 14-methyl-trans-hexa-dec-2-enoyl-ACP + H+ + NADH -> 14-methyl-hexa-decanoyl-ACP + NAD+ in the cytosol. 14-methyl-trans-hexa-dec-2-enoyl-ACPNAD+ oxidoreductase (A-specific) (EC 1.3.1.9), encoded by U9Y_RS15870. MetaNetX MNXR27712.
- H+ + NADH + trans-Dec-2-enoyl-[acyl-carrier protein] -> Decanoyl-ACP (n-C10:0ACP) + NAD+ in the cytosol. enoyl-[acyl-carrier-protein] reductase (NADH) (n-C10:0) (EC 1.3.1.9), encoded by U9Y_RS15870. MetaNetX MNXR68768.
- Decanoyl-ACP (n-C10:0ACP) + H+ + Malonyl-[acyl-carrier protein] -> 3-Oxododecanoyl-[acyl-carrier protein] + acyl carrier protein + CO2 in the cytosol. 3-oxoacyl-[acyl-carrier-protein] synthase (n-C12:0) (EC 2.3.1.41), encoded by U9Y_RS06530 and U9Y_RS06510. MetaNetX MNXR81381.
- 3-Oxododecanoyl-[acyl-carrier protein] + H+ + NADPH <-> (R)-3-Hydroxydodecanoyl-[acyl-carrier protein] + NADP+ in the cytosol. 3-oxoacyl-[acyl-carrier-protein] reductase (n-C12:0) (EC 1.1.1.100), encoded by U9Y_RS06515 or U9Y_RS04745. MetaNetX MNXR68184.
- 10-methyl-trans-undec-2-enoyl-ACP + H+ + NADH -> 10-methyl-undecanoyl-ACP + NAD+ in the cytosol. 10-methyl-trans-undec-2-enoyl-ACPNAD+ oxidoreductase (A-specific) (EC 1.3.1.9), encoded by U9Y_RS15870. MetaNetX MNXR27722.
- 10-methyl-undecanoyl-ACP + H+ + Malonyl-[acyl-carrier protein] -> 12-methyl-3-oxo-tridecanoyl-ACP + acyl carrier protein + CO2 in the cytosol. 10-methyl-undecanoyl-ACPmalonyl-[acyl-carrier-protein] C-acyltransferase (decarboxylating) (EC 2.3.1.41), encoded by U9Y_RS06530 and U9Y_RS06510. MetaNetX MNXR47572.
- 12-methyl-3-oxo-tridecanoyl-ACP + H+ + NADPH <-> 12-methyl-3-hydroxy-tridecanoyl-ACP + NADP+ in the cytosol. 12-methyl-3-oxo-tridecanoyl-ACPNADP+ oxidoreductase (EC 1.1.1.100), encoded by U9Y_RS04745 or U9Y_RS06515. MetaNetX MNXR27700.
- H+ + NADH + trans-Dodec-2-enoyl-[acyl-carrier protein] -> Dodecanoyl-ACP (n-C12:0ACP) + NAD+ in the cytosol. enoyl-[acyl-carrier-protein] reductase (NADH) (n-C12:0) (EC 1.3.1.9), encoded by U9Y_RS15870. MetaNetX MNXR68770.
- Dodecanoyl-ACP (n-C12:0ACP) + H+ + Malonyl-[acyl-carrier protein] -> 3-Oxotetradecanoyl-[acyl-carrier protein] + acyl carrier protein + CO2 in the cytosol. 3-oxoacyl-[acyl-carrier-protein] synthase (n-C14:0) (EC 2.3.1.41), encoded by U9Y_RS06530 and U9Y_RS06510. MetaNetX MNXR81382.
- 3-Oxotetradecanoyl-[acyl-carrier protein] + H+ + NADPH <-> (R)-3-Hydroxytetradecanoyl-[acyl-carrier protein] + NADP+ in the cytosol. 3-oxoacyl-[acyl-carrier-protein] reductase (n-C14:0) (EC 1.1.1.100), encoded by U9Y_RS06515 or U9Y_RS04745. MetaNetX MNXR68185.
- 12-methyl-trans-tridec-2-enoyl-ACP + H+ + NADH -> 12-methyl-tridecanoyl-ACP + NAD+ in the cytosol. 12-methyl-trans-tridec-2-enoyl-ACPNAD+ oxidoreductase (A-specific) (EC 1.3.1.9), encoded by U9Y_RS15870. MetaNetX MNXR27723.
- 12-methyl-tridecanoyl-ACP + H+ + Malonyl-[acyl-carrier protein] -> 14-methyl-3-oxo-pentadecanoyl-ACP + acyl carrier protein + CO2 in the cytosol. 12-methyl-tridecanoyl-ACPmalonyl-[acyl-carrier-protein] C-acyltransferase (decarboxylating) (EC 2.3.1.41), encoded by U9Y_RS06510 and U9Y_RS06530. MetaNetX MNXR47573.
- 14-methyl-3-oxo-pentadecanoyl-ACP + H+ + NADPH <-> 14-methyl-3-hydroxy-pentadecanoyl-ACP + NADP+ in the cytosol. 14-methyl-3-oxo-pentadecanoyl-ACPNADP+ oxidoreductase (EC 1.1.1.100), encoded by U9Y_RS04745 or U9Y_RS06515. MetaNetX MNXR27704.
- H+ + NADH + trans-Tetradec-2-enoyl-[acyl-carrier protein] -> Myristoyl-ACP (n-C14:0ACP) + NAD+ in the cytosol. enoyl-[acyl-carrier-protein] reductase (NADH) (n-C14:0) (EC 1.3.1.9), encoded by U9Y_RS15870. MetaNetX MNXR68773.
- H+ + Malonyl-[acyl-carrier protein] + Myristoyl-ACP (n-C14:0ACP) -> 3-Oxohexadecanoyl-[acyl-carrier protein] + acyl carrier protein + CO2 in the cytosol. 3-oxoacyl-[acyl-carrier-protein] synthase (n-C16:0) (EC 2.3.1.41), encoded by U9Y_RS06530 and U9Y_RS06510. MetaNetX MNXR81383.
- 3-Oxohexadecanoyl-[acyl-carrier protein] + H+ + NADPH <-> R-3-hydroxypalmitoyl-[acyl-carrier protein] + NADP+ in the cytosol. 3-oxoacyl-[acyl-carrier-protein] reductase (n-C16:0) (EC 1.1.1.100), encoded by U9Y_RS06515 or U9Y_RS04745. MetaNetX MNXR68186.
- 14-methyl-trans-pentadec-2-enoyl-ACP + H+ + NADH -> 14-methyl-pentadecanoyl-ACP + NAD+ in the cytosol. 14-methyl-trans-pentadec-2-enoyl-ACPNAD+ oxidoreductase (A-specific) (EC 1.3.1.9), encoded by U9Y_RS15870. MetaNetX MNXR27724.
- H+ + NADH + trans-Hexadec-2-enoyl-[acyl-carrier protein] -> NAD+ + Palmitoyl-ACP (n-C16:0ACP) in the cytosol. enoyl-[acyl-carrier-protein] reductase (NADH) (n-C16:0) (EC 1.3.1.9), encoded by U9Y_RS15870. MetaNetX MNXR74372.
- H+ + Malonyl-[acyl-carrier protein] + Palmitoyl-ACP (n-C16:0ACP) -> 3-Oxooctadecanoyl-[acyl-carrier protein] + acyl carrier protein + CO2 in the cytosol. 3-oxoacyl-[acyl-carrier-protein] synthase (n-C18:0) (EC 2.3.1.41), encoded by U9Y_RS06510 and U9Y_RS06530. MetaNetX MNXR79893.
- 3-Oxooctadecanoyl-[acyl-carrier protein] + H+ + NADPH <-> (R)-3-Hydroxyoctadecanoyl-[acyl-carrier protein] + NADP+ in the cytosol. 3-oxoacyl-[acyl-carrier-protein] reductase (n-C18:0) (EC 1.1.1.100), encoded by U9Y_RS06515 or U9Y_RS04745. MetaNetX MNXR27735.
- H+ + NADH + trans-octadec-2-enoyl-[acyl-carrier protein] -> NAD+ + Octadecanoyl-ACP (n-C18:0ACP) in the cytosol. enoyl-[acyl-carrier-protein] reductase (NADH) (n-C18:0) (EC 1.3.1.9), encoded by U9Y_RS15870. MetaNetX MNXR27738.
- But-2-enoyl-[acyl-carrier protein] + H+ + NADH -> Butyryl-ACP (n-C4:0ACP) + NAD+ in the cytosol. enoyl-[acyl-carrier-protein] reductase (NADH) (n-C4:0) (EC 1.3.1.9), encoded by U9Y_RS15870.
- Butyryl-ACP (n-C4:0ACP) + H+ + Malonyl-[acyl-carrier protein] -> 3-Oxohexanoyl-[acyl-carrier protein] + acyl carrier protein + CO2 in the cytosol. 3-oxoacyl-[acyl-carrier-protein] synthase (n-C6:0) (EC 2.3.1.41), encoded by U9Y_RS06530 and U9Y_RS06510. MetaNetX MNXR81385.
- 3-Oxohexanoyl-[acyl-carrier protein] + H+ + NADPH <-> (R)-3-Hydroxyhexanoyl-[acyl-carrier protein] + NADP+ in the cytosol. 3-oxoacyl-[acyl-carrier-protein] reductase (n-C6:0) (EC 1.1.1.100), encoded by U9Y_RS06515 or U9Y_RS04745. MetaNetX MNXR68190.
- 4-methyl-trans-pent-2-enoyl-ACP + H+ + NADH -> 4-methyl-pentanoyl-ACP + NAD+ in the cytosol. 4-methyl-trans-pent-2-enoyl-ACPNAD+ oxidoreductase (A-specific) (EC 1.3.1.9), encoded by U9Y_RS15870. MetaNetX MNXR27719.
- 4-methyl-pentanoyl-ACP + H+ + Malonyl-[acyl-carrier protein] -> 6-methyl-3-oxo-heptanoyl-ACP + acyl carrier protein + CO2 in the cytosol. 4-methyl-pentanoyl-ACPmalonyl-[acyl-carrier-protein] C-acyltransferase (decarboxylating) (EC 2.3.1.41), encoded by U9Y_RS06510 and U9Y_RS06530. MetaNetX MNXR47569.
- 6-methyl-3-oxo-heptanoyl-ACP + H+ + NADPH <-> 6-methyl-3-hydroxy-heptanoyl-ACP + NADP+ in the cytosol. 6-methyl-3-oxo-heptanoyl-ACPNADP+ oxidoreductase (EC 1.1.1.100), encoded by U9Y_RS04745 or U9Y_RS06515. MetaNetX MNXR27688.
- H+ + NADH + trans-Hex-2-enoyl-[acyl-carrier protein] -> Hexanoyl-ACP (n-C6:0ACP) + NAD+ in the cytosol. enoyl-[acyl-carrier-protein] reductase (NADH) (n-C6:0) (EC 1.3.1.9), encoded by U9Y_RS15870. MetaNetX MNXR68780.
- H+ + Hexanoyl-ACP (n-C6:0ACP) + Malonyl-[acyl-carrier protein] -> 3-Oxooctanoyl-[acyl-carrier protein] + acyl carrier protein + CO2 in the cytosol. 3-oxoacyl-[acyl-carrier-protein] synthase (n-C8:0) (EC 2.3.1.41), encoded by U9Y_RS06510 and U9Y_RS06530. MetaNetX MNXR81386.
- 3-Oxooctanoyl-[acyl-carrier protein] + H+ + NADPH <-> (R)-3-Hydroxyoctanoyl-[acyl-carrier protein] + NADP+ in the cytosol. 3-oxoacyl-[acyl-carrier-protein] reductase (n-C8:0) (EC 1.1.1.100), encoded by U9Y_RS04745 or U9Y_RS06515. MetaNetX MNXR68191.
- 6-methyl-trans-hept-2-enoyl-ACP + H+ + NADH -> 6-methyl-heptanoyl-ACP + NAD+ in the cytosol. 6-methyl-trans-hept-2-enoyl-ACPNAD+ oxidoreductase (A-specific) (EC 1.3.1.9), encoded by U9Y_RS15870. MetaNetX MNXR27720.
- 6-methyl-heptanoyl-ACP + H+ + Malonyl-[acyl-carrier protein] -> 8-methyl-3-oxo-nonanoyl-ACP + acyl carrier protein + CO2 in the cytosol. 6-methyl-heptanoyl-ACPmalonyl-[acyl-carrier-protein] C-acyltransferase (decarboxylating) (EC 2.3.1.41), encoded by U9Y_RS06530 and U9Y_RS06510. MetaNetX MNXR47570.
- 8-methyl-3-oxo-nonanoyl-ACP + H+ + NADPH <-> 8-methyl-3-hydroxy-nonanoyl-ACP + NADP+ in the cytosol. 8-methyl-3-oxo-nonanoyl-ACPNADP+ oxidoreductase (EC 1.1.1.100), encoded by U9Y_RS04745 or U9Y_RS06515. MetaNetX MNXR27692.
- H+ + NADH + trans-Oct-2-enoyl-[acyl-carrier protein] -> NAD+ + Octanoyl-ACP (n-C8:0ACP) in the cytosol. enoyl-[acyl-carrier-protein] reductase (NADH) (n-C8:0) (EC 1.3.1.9), encoded by U9Y_RS15870. MetaNetX MNXR68782.
- H+ + Malonyl-[acyl-carrier protein] + Octanoyl-ACP (n-C8:0ACP) -> 3-Oxodecanoyl-[acyl-carrier protein] + acyl carrier protein + CO2 in the cytosol. 3-oxoacyl-[acyl-carrier-protein] synthase (n-C10:0) (EC 2.3.1.41), encoded by U9Y_RS06530 and U9Y_RS06510. MetaNetX MNXR81380.
- 3-Oxodecanoyl-[acyl-carrier protein] + H+ + NADPH <-> (R)-3-Hydroxydecanoyl-[acyl-carrier protein] + NADP+ in the cytosol. 3-oxoacyl-[acyl-carrier-protein] reductase (n-C10:0) (EC 1.1.1.100), encoded by U9Y_RS04745 or U9Y_RS06515. MetaNetX MNXR68183.
- 8-methyl-trans-non-2-enoyl-ACP + H+ + NADH -> 8-methyl-nonanoyl-ACP + NAD+ in the cytosol. 8-methyl-trans-non-2-enoyl-ACPNAD+ oxidoreductase (A-specific) (EC 1.3.1.9), encoded by U9Y_RS15870. MetaNetX MNXR27721.
- 8-methyl-nonanoyl-ACP + H+ + Malonyl-[acyl-carrier protein] -> 10-methyl-3-oxo-undecanoyl-ACP + acyl carrier protein + CO2 in the cytosol. 8-methyl-nonanoyl-ACPmalonyl-[acyl-carrier-protein] C-acyltransferase (decarboxylating) (EC 2.3.1.41), encoded by U9Y_RS06530 and U9Y_RS06510. MetaNetX MNXR47571.
- 10-methyl-3-oxo-undecanoyl-ACP + H+ + NADPH <-> 10-methyl-3-hydroxy-undecanoyl-ACP + NADP+ in the cytosol. 10-methyl-3-oxo-undecanoyl-ACPNADP+ oxidoreductase (EC 1.1.1.100), encoded by U9Y_RS04745 or U9Y_RS06515. MetaNetX MNXR27696.
- ATP + CoA + tetradecanoate (n-C14:0) -> AMP + Diphosphate + Tetradecanoyl-CoA (n-C14:0CoA) in the cytosol. Fatty-Acid- Coenzyme A Ligase (Tetradecanoate) (EC 6.2.1.3), encoded by U9Y_RS15355.
- ATP + CoA + Hexadecanoate (n-C16:0) -> AMP + Palmitoyl-CoA (n-C16:0CoA) + Diphosphate in the cytosol. C160 Fatty Acid Activation (EC 6.2.1.3), encoded by U9Y_RS15355.
- ATP + CoA + Hexadecenoate (n-C16:1) <-> AMP + Hexadecenoyl-CoA (n-C16:1CoA) + Diphosphate in the cytosol. Fatty-Acid- Coenzyme A Ligase (Hexadecenoate), encoded by U9Y_RS15355. MetaNetX MNXR99156.
- ATP + CoA + octadecanoate (n-C18:0) -> AMP + Diphosphate + Stearoyl-CoA (n-C18:0CoA) in the cytosol. C180 Fatty Acid Activation (EC 6.2.1.3), encoded by U9Y_RS15355.
- ATP + CoA + octadecenoate (n-C18:1) -> AMP + Octadecenoyl-CoA (n-C18:1CoA) + Diphosphate in the cytosol. C181 Fatty Acid Activation (EC 6.2.1.3), encoded by U9Y_RS15355.
- ATP + CoA + Fatty acid (Anteiso-C15:0) <-> fa4coa,Anteiso-C15:0 CoA Anteisopentadecanoyl-CoA + AMP + Diphosphate in the cytosol. fatty-acid--CoA ligase (ANTEISO15) (EC 6.2.1.3), encoded by U9Y_RS15355. MetaNetX MNXR27602.
- ATP + CoA + Fatty acid (Anteiso-C17:0) <-> fa12coa,Anteiso-C17:0 CoA Anteisoheptadecanoyl-CoA + AMP + Diphosphate in the cytosol. fatty-acid--CoA ligase (ANTEISO17) (EC 6.2.1.3), encoded by U9Y_RS15355. MetaNetX MNXR27605.
- ATP + CoA + Fatty acid (Iso-C14:0) <-> AMP + fa1coa,Iso-C14:0 CoA Isotetradecanoyl-CoA + Diphosphate in the cytosol. fatty-acid--CoA ligase (ISO14) (EC 6.2.1.3), encoded by U9Y_RS15355. MetaNetX MNXR27601.
- ATP + CoA + Fatty acid (Iso-C15:0) <-> AMP + fa3coa,Iso-C15:0 CoA Isopentadecanoyl-CoA + Diphosphate in the cytosol. fatty-acid--CoA ligase (ISO15) (EC 6.2.1.3), encoded by U9Y_RS15355. MetaNetX MNXR27603.
- ATP + CoA + Fatty acid (iso-C16:0) <-> AMP + fa6coa,Iso-C16:0 CoA Isohexadecanoyl-CoA + Diphosphate in the cytosol. fatty-acid--CoA ligase (ISO16) (EC 6.2.1.3), encoded by U9Y_RS15355. MetaNetX MNXR27604.
- ATP + CoA + Fatty acid (Iso-C17:0) <-> AMP + fa11coa, Iso-C17:0 CoA Isoheptadecanoyl-CoA + Diphosphate in the cytosol. fatty-acid--CoA ligase (ISO17) (EC 6.2.1.3), encoded by U9Y_RS15355. MetaNetX MNXR27606.
- Acetyl-ACP + H+ + Malonyl-[acyl-carrier protein] -> acyl carrier protein + Acetoacetyl-ACP + CO2 in the cytosol. beta-ketoacyl-ACP synthase (EC 2.3.1.41), encoded by U9Y_RS06510 and U9Y_RS06530. MetaNetX MNXR83172.
- Acetoacetyl-ACP + H+ + NADPH <-> (3R)-3-Hydroxyacyl-[acyl-carrier protein] + NADP+ in the cytosol. 3-oxoacyl-[acyl-carrier-protein] reductase (n-C4:0) (EC 1.1.1.100), encoded by U9Y_RS06515 or U9Y_RS04745. MetaNetX MNXR74285.

Genes: U9Y_RS04745, U9Y_RS06515, U9Y_RS06530, U9Y_RS06510, U9Y_RS15870, U9Y_RS15355